One subsystem of AGORA2 Escherichia coli P0298942 7, a genome-scale metabolic model of Escherichia coli P0298942 7, version 2.01: 8 reactions and 13 genes.

reaction | equation | compartment | EC | gene rule | PMID
(5-Glutamyl)-peptide:amino-acid 5-glutamyltransferase | L-3-Cyanoalanine + L-glutamate + H+ <=> gamma-Glutamyl-beta-cyanoalanine + H2O | cytosol | 2.3.2.2 | ECP02989427_RS18400 | -
(5-Glutamyl)-peptide:amino-acid 5-glutamyltransferase | L-3-Cyanoalanine + L-glutamate + 2 H+ => gamma-Glutamyl-3-aminopropiononitrile + CO2 + H2O | cytosol | 2.3.2.2 | ECP02989427_RS18400 | -
Alanyl Aminopeptidase (Cys-Gly) | L-cysteinylglycine + H2O => L-cysteine + Glycine | cytosol | 3.4.11.1, 3.4.11.2, 3.4.11.23, 3.4.13.-, 3.4.13.18 | ECP02989427_RS00790 or ECP02989427_RS22870 or ECP02989427_RS12495 or ECP02989427_RS05185 or ECP02989427_RS01270 or ECP02989427_RS04635 or ECP02989427_RS13515 or (ECP02989427_RS04635 or ECP02989427_RS23380) | -
Gamma-Glutamylcysteine Synthetase | ATP + L-cysteine + L-glutamate => ADP + gamma-L-Glutamyl-L-cysteine + H+ + phosphate | cytosol | 6.3.2.2 | ECP02989427_RS14270 | -
Glutathione Synthetase | ATP + gamma-L-Glutamyl-L-cysteine + Glycine => ADP + Reduced glutathione + H+ + phosphate | cytosol | 6.3.2.3 | ECP02989427_RS15595 | -
Glutathione Peroxidase | 2 Reduced glutathione + Hydrogen peroxide => Oxidized glutathione + 2 H2O | cytosol | 1.11.1.9 | ECP02989427_RS09275 | -
glutathione disulfide reductase | 2 Reduced glutathione + NADP+ <=> Oxidized glutathione + H+ + NADPH | cytosol | 1.8.1.7 | ECP02989427_RS18680 | -
Gamma-glutamyltransferase | L-cysteinylglycine + L-glutamate => Reduced glutathione + H2O | cytosol | 2.3.2.2 | ECP02989427_RS18400 | -

Subsystem: Glutathione metabolism